phenyl adenosylcobamide biosynthesis from adenosylcobinamide-GDP in an organism or community that the file does not name
Subsystem of B_wexlerae (DriesClose/Validation-PaRMMoSaHN), a genome-scale metabolic model of an organism or community that the file does not name. It holds 4 reactions and 1 gene.

1. alpha-ribazole 5-phosphate phosphatase, EC 3.1.3.73
   H2O + alpha-Ribazole 5'-phosphate → Phosphate + alpha-Ribazole  (cytosol)

2. Adenosylcobalamin 5'-phosphate synthase, EC 2.7.8.26
   alpha-Ribazole + Adenosylcobinamide-GDP ⇌ H+ + GMP + Calomide  (cytosol)
   Genes: KMAKEL_18880

3. adenosylcobinamide-GDP ribazoletransferase, EC 2.7.8.26
   Adenosylcobinamide-GDP + N1-(5-Phospho-alpha-D-ribosyl)-5-hydroxybenzimidazole → H+ + GMP + Coalpha-[alpha-(5-hydroxybenzimidazolyl)]-Cobeta-adenosylcobamide 5'-phosphate  (cytosol)
   Genes: KMAKEL_18880

4. adenosylcobalamin/?-ribazole phosphatase, EC 3.1.3.73
   H2O + Coalpha-[alpha-(5-hydroxybenzimidazolyl)]-Cobeta-adenosylcobamide 5'-phosphate → Phosphate + Coalpha-[alpha-(5-hydroxybenzimidazolyl)]-Cobeta-adenosylcobamide  (cytosol)